Methane metabolism - Burkholderia mallei 2000031063
KEGG pathway bmai00680
Organism: Burkholderia mallei 2000031063 (Prokaryotes > Bacteria > Betaproteobacteria > Burkholderia)
The steps and any description are KEGG's general ones. This genome's genes are matched to them by orthology.
Class: Metabolism > Energy metabolism

## Serine biosynthesis, glycerate-3P => serine (module M00020, complete in this genome)
1) 3-Phospho-D-glycerate => 3-Phosphonooxypyruvate. 3-Phospho-D-glycerate + NAD+ <=> 3-Phosphonooxypyruvate + NADH + H+ (R01513, EC 1.1.1.95). Catalysed by D-3-phosphoglycerate dehydrogenase / 2-oxoglutarate reductase: DM57_2039.
2) 3-Phosphonooxypyruvate => O-Phospho-L-serine. O-Phospho-L-serine + 2-Oxoglutarate <=> 3-Phosphonooxypyruvate + L-Glutamate (R04173, EC 2.6.1.52). Catalysed by phosphoserine aminotransferase: DM57_2459, DM57_445.
3) O-Phospho-L-serine => L-Serine. O-Phospho-L-serine + H2O <=> L-Serine + Orthophosphate (R00582, EC 3.1.3.3). Catalysed by phosphoserine phosphatase: DM57_3094.

## Formaldehyde assimilation, xylulose monophosphate pathway (module M00344, partly present)
1) Formaldehyde => Glycerone. Reaction R01440. No gene is listed for this step.
2) Glycerone => Glycerone phosphate. ATP + Glycerone <=> ADP + Glycerone phosphate (R01011, EC 2.7.1.29). Catalysed by triose/dihydroxyacetone kinase / FAD-AMP lyase (cyclizing): DM57_196.
3) Glycerone phosphate <=> D-Fructose 1,6-bisphosphate. D-Fructose 1,6-bisphosphate <=> Glycerone phosphate + D-Glyceraldehyde 3-phosphate (R01068, EC 4.1.2.13). Catalysed by fructose-bisphosphate aldolase, class II: DM57_2324.
4) D-Fructose 1,6-bisphosphate => D-Fructose 6-phosphate. D-Fructose 1,6-bisphosphate + H2O <=> D-Fructose 6-phosphate + Orthophosphate (R00762, EC 3.1.3.11). Catalysed by fructose-1,6-bisphosphatase I: DM57_2490.

## Further reactions
  Glycine => L-Serine. 5,10-Methylenetetrahydrofolate + Glycine + H2O <=> Tetrahydrofolate + L-Serine (R00945, EC 2.1.2.1). Catalysed by glycine hydroxymethyltransferase: glyA (DM57_13160), glyA (DM57_863).
  2-Phospho-D-glycerate <=> Phosphoenolpyruvate. 2-Phospho-D-glycerate <=> Phosphoenolpyruvate + H2O (R00658, EC 4.2.1.11). Catalysed by enolase 1/2/3: eno (DM57_500).
  Phosphoenolpyruvate => Oxaloacetate. Orthophosphate + Oxaloacetate <=> H2O + Phosphoenolpyruvate + CO2 (R00345, EC 4.1.1.31). Catalysed by phosphoenolpyruvate carboxylase: DM57_2725.
  Oxaloacetate => (S)-Malate. (S)-Malate + NAD+ <=> Oxaloacetate + NADH + H+ (R00342, EC 1.1.1.37). Catalysed by malate dehydrogenase: DM57_07240.
  Acetate <=> Acetyl phosphate. ATP + Acetate <=> ADP + Acetyl phosphate (R00315, EC 2.7.2.1). Catalysed by acetate kinase: DM57_05560.
  Acetyl phosphate <=> Acetyl-CoA. Acetyl-CoA + Orthophosphate <=> CoA + Acetyl phosphate (R00230, EC 2.3.1.8). Catalysed by phosphate acetyltransferase: DM57_05565.
  Acetate <=> Acetyl-CoA. ATP + Acetate + CoA <=> AMP + Diphosphate + Acetyl-CoA (R00235, EC 6.2.1.1). Catalysed by acetyl-CoA synthetase: DM57_07045, DM57_2872.
  (2R)-3-Sulfolactate => 3-Sulfopyruvate. (2R)-3-Sulfolactate + NAD+ <=> 3-Sulfopyruvate + NADH + H+ (R07136, EC 1.1.1.37). Catalysed by malate dehydrogenase: DM57_07240.
  D-Fructose 6-phosphate => D-Fructose 1,6-bisphosphate. ATP + D-Fructose 6-phosphate <=> ADP + D-Fructose 1,6-bisphosphate (R00756, EC 2.7.1.11). Catalysed by 6-phosphofructokinase 2: DM57_05555.
  L-Serine => 5,10-Methylenetetrahydromethanopterin. L-Serine + 5,6,7,8-Tetrahydromethanopterin <=> 5,10-Methylenetetrahydromethanopterin + Glycine + H2O (R09099, EC 2.1.2.1). Catalysed by glycine hydroxymethyltransferase: glyA.
  2-Phospho-D-glycerate <=> 3-Phospho-D-glycerate (R01518, EC 5.4.2.11). Catalysed by 2,3-bisphosphoglycerate-dependent phosphoglycerate mutase: gpmA (DM57_1863); 2,3-bisphosphoglycerate-dependent phosphoglycerate mutase: DM57_1127.
  Formate => CO2. Formate + NAD+ <=> H+ + CO2 + NADH (R00519, EC 1.17.1.9). Catalysed by formate dehydrogenase major subunit: DM57_07555, DM57_2473; formate dehydrogenase iron-sulfur subunit: DM57_07565, DM57_2472; formate dehydrogenase subunit delta: DM57_2474; formate dehydrogenase subunit gamma: DM57_07570, DM57_2471.
  Pyruvate => Phosphoenolpyruvate. ATP + Pyruvate + H2O <=> AMP + Phosphoenolpyruvate + Orthophosphate (R00199, EC 2.7.9.2). Catalysed by pyruvate, water dikinase: DM57_362.
  Formaldehyde => Formate. Formaldehyde + NAD+ + H2O <=> Formate + NADH + H+ (R00604, EC 1.2.1.46). Catalysed by glutathione-independent formaldehyde dehydrogenase: DM57_13170.
  S-(Hydroxymethyl)glutathione => S-Formylglutathione. S-(Hydroxymethyl)glutathione + NAD+ <=> S-Formylglutathione + NADH + H+ (R06983, EC 1.1.1.284). Catalysed by S-(hydroxymethyl)glutathione dehydrogenase / alcohol dehydrogenase: DM57_2350.
  S-Formylglutathione => Formate. S-Formylglutathione + H2O <=> Formate + Glutathione (R00527, EC 3.1.2.12). Catalysed by S-formylglutathione hydrolase: DM57_2351.

## Modules complete in this genome
  Serine biosynthesis, glycerate-3P => serine (M00020)
